One subsystem of 46506.2062 (emmamglass/Bacterial_Pathogens_GENRE_Database), a genome-scale metabolic model of Bacteroides stercoris: 74 reactions and 102 genes.
The model file names no subsystems; reactions are grouped by the subsystem or pathway that their identifiers have in BiGG, VMH, KEGG or MetaCyc, so a group may be only a fragment of its pathway.
Identifiers like bun:Bun01g_08050 are KEGG genes, often of other species, which seem to stand in for this genome's matching genes.

- dITP + H2O -> dIMP + PPi + 2 H+ in the cytosol. 2'-Deoxyinosine-5'-triphosphate pyrophosphohydrolase (EC 3.6.1.-, 3.6.1.19), encoded by bun:Bun01g_08050 or bun:Bun01g_36390.
- XTP + H2O -> XMP + PPi + 2 H+ in the cytosol. XTP pyrophosphohydrolase (EC 3.6.1.-, 3.6.1.19, 3.6.1.66), encoded by bun:Bun01g_08050 or bun:Bun01g_36390.
- H2O + NAD + IMP <-> NADH + H+ + XMP in the cytosol. IMP dehydrogenase (EC 1.1.1.205), encoded by bhf:C3V43_14295 or mig:Metig_1011 or moi:MOVS_07315 or gvg:HMPREF0421_20943.
- H2O + XMP -> Phosphate + Xanthosine in the cytosol. Xanthosine 5'-Phosphate Phosphohydrolase (EC 3.1.3.5), encoded by bis:DXK01_008870 or bcel:BcellWH2_02041 or dun:FDZ78_08885 or bun:Bun01g_15380 or sala:ESZ53_08050.
- ATP + NH3 + XMP -> PPi + AMP + 3 H+ + GMP in the cytosol. Gmp Synthetase (EC 6.3.4.1, 6.3.5.2), encoded by bcel:BcellWH2_04209.
- H2O + GMP <-> Phosphate + Guanosine in the cytosol. 5'-AMP nucleotidase (EC 3.1.3.5), encoded by bis:DXK01_008870 or bcel:BcellWH2_02041 or dun:FDZ78_08885 or bun:Bun01g_15380 or sala:ESZ53_08050.
- ATP + H+ + GMP <-> ADP + GDP in the cytosol. Guanylate Kinase (EC 2.7.4.8), encoded by bun:Bun01g_36970.
- H2O + ATP + L-Glutamine + XMP -> PPi + AMP + L-Glutamate + 3 H+ + GMP in the cytosol. GMP synthase (EC 6.3.5.2), encoded by bcel:BcellWH2_04209.
- GTP + H2O -> GMP + PPi + 2 H+ in the cytosol. GTP diphosphohydrolase (diphosphate-forming) (EC 3.6.1.19, 3.6.1.8), encoded by bun:Bun01g_08050 or bun:Bun01g_36390.
- ITP + H2O -> IMP + PPi + 2 H+ in the cytosol. Inosine 5'-triphosphate pyrophosphohydrolase (EC 3.6.1.-, 3.6.1.19, 3.6.1.8), encoded by bun:Bun01g_08050 or bun:Bun01g_36390.
- H2O + IMP <-> Phosphate + Inosine in the cytosol. 5'-AMP nucleotidase (EC 3.1.3.5, 3.1.3.99), encoded by bis:DXK01_008870 or bcel:BcellWH2_02041 or dun:FDZ78_08885 or bun:Bun01g_15380 or sala:ESZ53_08050.
- GTP + L-Aspartate + IMP -> Adenylosuccinate + Phosphate + GDP + 2 H+ in the cytosol. ADENYLOSUCCINATE-SYNTHASE-RXN (EC 6.3.4.4), encoded by bun:Bun01g_17900.
- Adenylosuccinate <-> AMP + Fumarate in the cytosol. 6-N-(1,2-dicarboxyethyl)AMP AMP-lyase (EC 4.3.2.2), encoded by bis:DXK01_001380.
- SAICAR <-> Fumarate + AICAR in the cytosol. 6-N-(1,2-Dicarboxyethyl)Amp Amp-Lyase (EC 4.3.2.2), encoded by bis:DXK01_001380.
- 10-Formyltetrahydrofolate + AICAR <-> FAICAR + Tetrahydrofolate in the cytosol. 10-Formyltetrahydrofolate:5'-phosphoribosyl-5-amino-4- (EC 2.1.2.3), encoded by bun:Bun01g_13400.
- 10-Formyltetrahydrofolate + GAR <-> H+ + Tetrahydrofolate + N-Formyl-GAR in the cytosol. Phosphoribosylglycinamide Formyltransferase (EC 2.1.2.2), encoded by bun:Bun01g_28480 or bth:BT_3360.
- ATP + L-Glutamine + N-Formyl-GAR + H2O -> ADP + 5'-Phosphoribosylformylglycinamidine + Phosphate + L-Glutamate + H+ in the cytosol. Phosphoribosylformylglycinamidine Synthase (EC 6.3.5.3), encoded by bis:DXK01_021205.
- ATP + 5'-Phosphoribosylformylglycinamidine <-> AIR + ADP + Phosphate + H+ in the cytosol. Phosphoribosylformylglycinamidine Cyclo-Ligase (EC 6.3.3.1), encoded by bun:Bun01g_16670.
- FAICAR -> H2O + IMP in the cytosol. IMP 1,2-hydrolase (decyclizing) (EC 2.1.2.3, 3.5.4.10), encoded by bun:Bun01g_13400.
- PPi -> ATP in the cytosol. AMP polynucleotidylexotransferase (EC 2.7.7.19, 2.7.7.48, 2.7.7.6), encoded by fbe:FF125_14965 or coo:CCU_27490 or bun:Bun01g_11310 or bhl:Bache_1084 or bun:Bun01g_11320.
- PPi -> GTP in the cytosol. Gtp:Rna Guanylyltransferase (Dna-Directed) (EC 2.7.7.48, 2.7.7.6), encoded by fbe:FF125_14965 or coo:CCU_27490 or bun:Bun01g_11310 or bhl:Bache_1084 or bun:Bun01g_11320.
- PPi -> dATP in the cytosol. Deoxyadenosine 5'-Triphosphate:Dna Deoxynucleotidyltransferase (Dna-Directed) (EC 2.7.7.7), encoded by bcel:BcellWH2_05368 or buy:D8S85_03965 or bhf:C3V43_08190 or egm:AYC65_08200 or bun:Bun01g_31330 or aok:A3BBH6_25970 or bun:Bun01g_01980 or bun:Bun01g_08730 or buy:D8S85_16370 or dsh:Dshi_3653 or alq:C7Y71_007220 or mro:MROS_1906 or bhl:Bache_1219 or bun:Bun01g_31320 or pmx:PERMA_0903 or bun:Bun01g_13480.
- Phosphoenolpyruvate + H+ + dADP <-> Pyruvate + dATP in the cytosol. dATP:pyruvate 2-O-phosphotransferase (EC 2.7.1.40), encoded by bun:Bun01g_05600.
- Phosphoenolpyruvate + GDP + H+ <-> Pyruvate + GTP in the cytosol. GTP:pyruvate 2-O-phosphotransferase (EC 2.7.1.40), encoded by bun:Bun01g_05600.
- Phosphoenolpyruvate + H+ + dGDP <-> Pyruvate + dGTP in the cytosol. dATP:pyruvate O2-phosphotransferase (EC 2.7.1.40), encoded by bun:Bun01g_05600.
- dGTP + H2O -> dGMP + PPi + 2 H+ in the cytosol. 2'-Deoxyguanosine 5'-triphosphate diphosphohydrolase (EC 3.6.1.-, 3.6.1.19), encoded by bun:Bun01g_08050 or bun:Bun01g_36390.
- H2O + dGMP -> Phosphate + Deoxyguanosine in the cytosol. 2'-Deoxyguanosine 5'-monophosphate phosphohydrolase (EC 3.1.3.5), encoded by bis:DXK01_008870 or bcel:BcellWH2_02041 or dun:FDZ78_08885 or bun:Bun01g_15380 or sala:ESZ53_08050.
- H2O + dGTP <-> Deoxyguanosine + H+ + Triphosphate in the cytosol. dGTP triphosphohydrolase (EC 3.1.5.1), encoded by bis:DXK01_003075.
- ATP + H+ + dGMP <-> ADP + dGDP in the cytosol. Dgmp Phosphotransferase (EC 2.7.4.12, 2.7.4.8), encoded by bun:Bun01g_36970.
- GDP + trdrd <-> H2O + dGDP + trdox in the cytosol. 2'-Deoxyguanosine 5'-diphosphate:oxidized-thioredoxin (EC 1.17.4.1), encoded by bun:Bun01g_00030.
- ADP + trdrd <-> H2O + dADP + trdox in the cytosol. 2'-Deoxyadenosine 5'-diphosphate:oxidized-thioredoxin (EC 1.17.4.1), encoded by bun:Bun01g_00030.
- ATP + H+ + dAMP <-> ADP + dADP in the cytosol. Atp:Damp Phosphotransferase (EC 2.7.4.11, 2.7.4.3), encoded by bun:Bun01g_16800.
- ATP + trdrd <-> H2O + dATP + trdox in the cytosol. 2'-Deoxyadenosine 5'-Triphosphate:Oxydized-Thioredoxin 2'-Oxidoreductase (EC 1.17.4.2), encoded by cfm:BJL90_04050.
- GTP + trdrd <-> H2O + dGTP + trdox in the cytosol. 2'-Deoxyguanosine 5'-Triphosphate:Oxydized-Thioredoxin 2'-Oxidoreductase (EC 1.17.4.2), encoded by cfm:BJL90_04050.
- PPi -> dGTP in the cytosol. Deoxyguanosine 5'-Triphosphate:Dna Deoxynucleotidyltransferase (Dna-Directed) (EC 2.7.7.7), encoded by bcel:BcellWH2_05368 or buy:D8S85_03965 or bhf:C3V43_08190 or egm:AYC65_08200 or bun:Bun01g_31330 or aok:A3BBH6_25970 or bun:Bun01g_01980 or bun:Bun01g_08730 or buy:D8S85_16370 or dsh:Dshi_3653 or alq:C7Y71_007220 or mro:MROS_1906 or bhl:Bache_1219 or bun:Bun01g_31320 or pmx:PERMA_0903 or bun:Bun01g_13480.
- APS + ATP -> Sulfate + AppppA + H+ in the cytosol. APS:ATP adenylyltransferase (EC 2.7.7.53), encoded by paeq:R50912_01205 or ocn:CUC15_19120.
- ATP + ADP -> Phosphate + H+ + AppppA in the cytosol. ADP:ATP adenylyltransferase (EC 2.7.7.53), encoded by paeq:R50912_01205 or ocn:CUC15_19120.
- Guanine + deoxyribose-1-phosphate -> Deoxyguanosine + Phosphate in the cytosol. Deoxyguanosine:orthophosphate ribosyltransferase (EC 2.4.2.1, 2.4.2.4), encoded by bhf:C3V43_14180.
- HYXN + deoxyribose-1-phosphate -> Deoxyinosine + Phosphate in the cytosol. Deoxyinosine:orthophosphate ribosyltransferase (EC 2.4.2.1, 2.4.2.4), encoded by bhf:C3V43_14180.
- PPi + APS -> ATP + Sulfate in the cytosol. Sulfate Adenylyltransferase (EC 2.7.7.4), encoded by bun:Bun01g_21960 or aar:Acear_2132 or bbt:BBta_6984 or cfm:BJL90_12025 or idt:C5610_02560 or smai:EXU30_03395 or bun:Bun01g_21970 or fsu:Fisuc_0147 or kna:B0W47_02390.
- 2',3'-Cyclic GMP + H2O <-> Gp + H+ in the cytosol. 2',3'-Cyclic GMP 3'-nucleotidohydrolase (EC 3.1.4.16), encoded by bun:Bun01g_22830.
- H2O + Gp -> Phosphate + Guanosine in the cytosol. 3'-nucleotidase (GMP) (EC 3.1.3.6), encoded by bun:Bun01g_22830.
- 2',3'-Cyclic AMP + H2O <-> 3'-AMP + H+ in the cytosol. 2',3'-Cyclic AMP 3'-nucleotidohydrolase (EC 3.1.4.16), encoded by bun:Bun01g_22830.
- H2O + 3'-AMP -> Phosphate + Adenosine in the cytosol. 3'-Adenosine monophosphate phosphohydrolase (EC 3.1.3.6), encoded by bun:Bun01g_22830.
- Adenosine + Phosphate <-> Adenine + Ribose 1-phosphate in the cytosol. Purine Nucleoside Phosphorylase (EC 2.4.2.1), encoded by bhf:C3V43_14180.
- Adenine + deoxyribose-1-phosphate -> Deoxyadenosine + Phosphate in the cytosol. Deoxyadenosine:orthophosphate ribosyltransferase (EC 2.4.2.1), encoded by bhf:C3V43_14180.
- H2O + AMP <-> alpha-D-Ribose 5-phosphate + Adenine in the cytosol. Amp Phosphoribohydrolase (EC 3.2.2.4), encoded by tht:E2K93_01925 or bun:Bun01g_28120.
- PRPP + Adenine -> PPi + AMP + H+ in the cytosol. ADENPRIBOSYLTRAN-RXN (EC 2.4.2.7, 2.4.2.8), encoded by bun:Bun01g_16810 or bun:Bun01g_08790.
- HYXN + Ribose 1-phosphate -> Inosine + Phosphate in the cytosol. Inosine:Phosphate Alpha-D-Ribosyltransferase (EC 2.4.2.1, 2.4.2.15), encoded by bhf:C3V43_14180.
- XAN + Ribose 1-phosphate -> Xanthosine + Phosphate in the cytosol. Xanthosine:Orthophosphate Ribosyltransferase (EC 2.4.2.-, 2.4.2.1), encoded by bhf:C3V43_14180.
- Guanine + Ribose 1-phosphate -> Guanosine + Phosphate in the cytosol. Purine Nucleoside Phosphorylase (EC 2.4.2.1, 2.4.2.15), encoded by bhf:C3V43_14180.
- H2O + ATP -> ADP + Phosphate + H+ in the cytosol. 3.6.4.9-RXN (EC 3.6.1.15, 3.6.1.3, 3.6.1.5), encoded by micc:AUP74_00349 or bun:Bun01g_23920 or bun:Bun01g_14770 or asoc:CB4_02017 or cia:BEN51_12455.
- 5'-Phosphoribosyl-4-carboxy-5-aminoimidazole -> 5-phosphoribosyl-5-carboxyaminoimidazole + H+ in the cytosol. 5-carboxyamino-1-(5-phospho-D-ribosyl)imidazole carboxymutase (EC 5.4.99.18), encoded by bhf:C3V43_08145.
- PRPP + XAN -> PPi + H+ + XMP in the cytosol. Xmp:Pyrophosphate Phosphoribosyltransferase (EC 2.4.2.22, 2.4.2.8), encoded by bcel:BcellWH2_00511 or bun:Bun01g_16810 or rhz:RHPLAN_43240.
- PRPP + Guanine -> PPi + H+ + GMP in the cytosol. Diphosphate 5-Phospho-Alpha-D-Ribosyltransferase (EC 2.4.2.22, 2.4.2.7, 2.4.2.8), encoded by bcel:BcellWH2_00511 or bun:Bun01g_16810 or rhz:RHPLAN_43240 or bun:Bun01g_08790.
- ATP + GTP <-> Guanosine 5'-triphosphate,3'-diphosphate + AMP + 2 H+ in the cytosol. Gtp Diphosphokinase (EC 2.7.6.5), encoded by bun:Bun01g_28500 or bun:Bun01g_15310.
- H2O + Guanosine 5'-triphosphate,3'-diphosphate -> Phosphate + H+ + Guanosine 3',5'-bis(diphosphate) in the cytosol. Guanosine-5'-Triphosphate,3'-Diphosphate Pyrophosphatase (EC 3.6.1.11, 3.6.1.40), encoded by tav:G4V39_10830.
- Guanosine 3',5'-bis(diphosphate) + H2O -> PPi + GDP in the cytosol. Guanosine-3',5'-bis(diphosphate) 3'-pyrophosphohydrolase (EC 3.1.7.2), encoded by bun:Bun01g_28500 or bun:Bun01g_15310.
- Phosphate -> GDP in the cytosol. Polyribonucleotide:Phosphate Guanylyltransferase (EC 2.7.7.8), encoded by bun:Bun01g_10410 or ntd:EGO55_14095.
- Phosphate -> ADP in the cytosol. Polyribonucleotide:Phosphate Adenylyltransferase (EC 2.7.7.8), encoded by bun:Bun01g_10410 or ntd:EGO55_14095.
- ATP + APS <-> ADP + 3-phosphoadenylylsulfate + H+ in the cytosol. Adenylylsulfate Kinase (EC 2.7.1.25), encoded by aar:Acear_2132 or bhl:Bache_2853 or bbt:BBta_6984 or cfm:BJL90_12025 or kna:B0W47_02390.
- H2O + L-Glutamine + PRPP -> 5-Phosphoribosylamine + PPi + L-Glutamate + H+ in the cytosol. Glutamine Ribosylpyrophosphate 5-Phosphate Amidotransferase (EC 2.4.2.14), encoded by bhl:Bache_2100 or bun:Bun01g_20790.
- ATP + Glycine + 5-Phosphoribosylamine -> GAR + ADP + Phosphate + H+ in the cytosol. Phosphoribosylglycinamide Synthetase (EC 6.3.4.13), encoded by bhl:Bache_0781.
- H2O + AMP -> Phosphate + Adenosine in the cytosol. 5'-Nucleotidase (EC 3.1.3.5), encoded by bis:DXK01_008870 or bcel:BcellWH2_02041 or dun:FDZ78_08885 or bun:Bun01g_15380 or sala:ESZ53_08050.
- dAMP + H2O -> Phosphate + Deoxyadenosine in the cytosol. 2'-Deoxyadenosine 5'-monophosphate phosphohydrolase (EC 3.1.3.5), encoded by bis:DXK01_008870 or bcel:BcellWH2_02041 or dun:FDZ78_08885 or bun:Bun01g_15380 or sala:ESZ53_08050.
- ATP -> PPi + H+ + cAMP in the cytosol. Adenylate Cyclase, Nucleus (EC 4.6.1.1), encoded by bcel:BcellWH2_02299 or sfd:USDA257_c59470 or same:SAMCFNEI73_pA0217 or lep:Lepto7376_4199 or len:LEP3755_10520 or ter:Tery_3412 or mic:Mic7113_1153 or lfs:HFV01_24045 or mtt:Ftrac_1305 or rga:RGR602_CH00817 or rhl:LPU83_pLPU83d0820 or oni:Osc7112_5909 or lbo:LBWT_16550 or bof:FQV39_14950 or sulr:B649_05835.
- cAMP + H2O -> AMP + H+ in the cytosol. Adenosine 3',5'-Phosphate 5'-Nucleotidohydrolase, Nucleus (EC 3.1.4.17, 3.1.4.53), encoded by rxy:Rxyl_0980 or psin:CAK95_00995 or fsy:FsymDg_3445 or dfe:Dfer_0992.
- GTP -> cGMP + PPi + H+ in the cytosol. Guanylate Cyclase, Nucleus (EC 4.6.1.1, 4.6.1.2), encoded by bcel:BcellWH2_02299 or sfd:USDA257_c59470 or same:SAMCFNEI73_pA0217 or lep:Lepto7376_4199 or len:LEP3755_10520 or ter:Tery_3412 or mic:Mic7113_1153 or lfs:HFV01_24045 or mtt:Ftrac_1305 or rga:RGR602_CH00817 or rhl:LPU83_pLPU83d0820 or oni:Osc7112_5909 or lbo:LBWT_16550 or bof:FQV39_14950 or sulr:B649_05835.
- PRPP + HYXN -> PPi + H+ + IMP in the cytosol. Hypoxanthine Phosphoribosyltransferase (EC 2.4.2.8), encoded by bun:Bun01g_16810.
- ADPribose + H2O -> AMP + 2 H+ + ribose-5-phosphate in the cytosol. Adp-Ribose Pyrophosphatase (EC 3.6.1.-, 3.6.1.13, 3.6.1.21), encoded by boa:Bovatus_01892.
- ATP + L-Aspartate + 5'-Phosphoribosyl-4-carboxy-5-aminoimidazole -> SAICAR + ADP + Phosphate + 2 H+ in the cytosol. Phosphoribosylaminoimidazole-Succinocarboxamide Synthetase (EC 6.3.2.6), encoded by bun:Bun01g_16740.
- ApppA + H2O -> ADP + AMP + H+ in the cytosol. Bis(5'-Adenosyl)-Triphosphatase (EC 3.6.1.29), encoded by kba:A0U89_01885.
- 5-Amino-4-imidazolecarboxyamide + PRPP -> AICAR + PPi + H+ in the cytosol. 1-(5'-Phosphoribosyl)-5-Amino-4-Imidazolecarboxamide:Pyrophosphate Phosphoribosyltransferase (EC 2.4.2.7), encoded by bun:Bun01g_08790.
- ATP + AMP + H+ <-> 2 ADP in the cytosol. Adenylokinase (EC 2.7.4.3), encoded by bun:Bun01g_16800.

Genes: bun:Bun01g_08050, bun:Bun01g_36390, bis:DXK01_021205, fbe:FF125_14965, coo:CCU_27490, bun:Bun01g_11310, bhl:Bache_1084, bun:Bun01g_11320, bcel:BcellWH2_05368, buy:D8S85_03965, bhf:C3V43_08190, egm:AYC65_08200, bun:Bun01g_31330, aok:A3BBH6_25970, bun:Bun01g_01980, bun:Bun01g_08730, buy:D8S85_16370, dsh:Dshi_3653, alq:C7Y71_007220, mro:MROS_1906, bhl:Bache_1219, bun:Bun01g_31320, pmx:PERMA_0903, bun:Bun01g_13480, paeq:R50912_01205, ocn:CUC15_19120, bhf:C3V43_14295, mig:Metig_1011, moi:MOVS_07315, gvg:HMPREF0421_20943, rxy:Rxyl_0980, psin:CAK95_00995, fsy:FsymDg_3445, dfe:Dfer_0992, bhf:C3V43_14180, bun:Bun01g_05600, bun:Bun01g_21960, aar:Acear_2132, bbt:BBta_6984, cfm:BJL90_12025, idt:C5610_02560, smai:EXU30_03395, bun:Bun01g_21970, fsu:Fisuc_0147, kna:B0W47_02390, bun:Bun01g_22830, micc:AUP74_00349, bun:Bun01g_23920, bun:Bun01g_14770, asoc:CB4_02017, cia:BEN51_12455, bhf:C3V43_08145, bcel:BcellWH2_00511, bun:Bun01g_16810, rhz:RHPLAN_43240, bun:Bun01g_08790, bun:Bun01g_28500, bun:Bun01g_15310, bun:Bun01g_10410, ntd:EGO55_14095, bhl:Bache_2853, bhl:Bache_2100, bun:Bun01g_20790, tht:E2K93_01925, bun:Bun01g_28120, bun:Bun01g_00030, bis:DXK01_008870, bcel:BcellWH2_02041, dun:FDZ78_08885, bun:Bun01g_15380, sala:ESZ53_08050, bcel:BcellWH2_02299, sfd:USDA257_c59470, same:SAMCFNEI73_pA0217, lep:Lepto7376_4199, len:LEP3755_10520, ter:Tery_3412, mic:Mic7113_1153, lfs:HFV01_24045, mtt:Ftrac_1305, rga:RGR602_CH00817, rhl:LPU83_pLPU83d0820, oni:Osc7112_5909, lbo:LBWT_16550, bof:FQV39_14950, sulr:B649_05835, bun:Bun01g_13400, bun:Bun01g_17900, bun:Bun01g_36970, bis:DXK01_003075, bhl:Bache_0781, cfm:BJL90_04050, boa:Bovatus_01892, bun:Bun01g_28480, bth:BT_3360, bun:Bun01g_16740, bun:Bun01g_16670, kba:A0U89_01885, bcel:BcellWH2_04209, tav:G4V39_10830, bis:DXK01_001380, bun:Bun01g_16800

Subsystem: Purine metabolism